Methane metabolism in Clostridium chauvoei
Subsystem of 46867.0 (lanl/friendlyNets), a genome-scale metabolic model of Clostridium chauvoei. It holds 3 reactions and 3 genes.
The model file names no subsystems; reactions are grouped by the subsystem or pathway that their identifiers have in BiGG, VMH, KEGG or MetaCyc, so a group may be only a fragment of its pathway.

- D-fructose-6-phosphate + ATP -> D-fructose-1,6-bisphosphate + ADP + H+ in the cytosol. ATP:D-fructose-6-phosphate 1-phosphotransferase (EC 2.7.1.11), encoded by pfkA or BTM20_RS09110.
- D-fructose-1,6-bisphosphate <-> Glycerone-phosphate + Glyceraldehyde3-phosphate in the cytosol. D-fructose-1,6-bisphosphate D-glyceraldehyde-3-phosphate-lyase (glycerone-phosphate-forming) (EC 4.1.2.13), encoded by fba.
- GSH + Formaldehyde <-> S-(Hydroxymethyl)glutathione in the cytosol. S-(hydroxymethyl)glutathione synthase (EC 4.4.1.22), no gene assigned.

Genes: pfkA, BTM20_RS09110, fba